One subsystem of AGORA2 Escherichia coli PA45, a genome-scale metabolic model of Escherichia coli PA45, version 2.01: 5 reactions and 6 genes.

reaction | equation | compartment | EC | gene rule | PMID
Arogenate dehydrogenase (NAD+) | L-Arogenate + NAD+ <=> CO2 + NADH + L-tyrosine | cytosol | 1.3.1.43 | 1005511.3.3565_10_23.peg | -
2-iminoacetate synthase | S-Adenosyl-L-methionine + NADPH + L-tyrosine <=> 5-Deoxyadenosine + H+ + Iminoglycine + L-methionine + NADP+ + p-Cresol | cytosol | - | 1005511.3.5094.peg | -
Tyrosine Transaminase | 2-Oxoglutarate + L-tyrosine <=> 3-(4-hydroxyphenyl)pyruvate + L-glutamate | cytosol | 2.6.1.1, 2.6.1.5, 2.6.1.57, 2.6.1.9 | 1005511.3.1193_16_21.peg or 1005511.3.1193_16_21.peg or 1005511.3.2893_20.peg or 1005511.3.5166_16.peg | -
prephenate dehydrogenase | NAD+ + Prephenate => 3-(4-hydroxyphenyl)pyruvate + CO2 + NADH | cytosol | 1.3.1.12 | 1005511.3.3565_10_23.peg | -
PrephenateNADP+ oxidoreductase(decarboxylating) | NADP+ + Prephenate => 3-(4-hydroxyphenyl)pyruvate + CO2 + NADPH | cytosol | 1.3.1.13 | BD57_RS08765 | -

Subsystem: Tyrosine metabolism